A KEGG organism pathway
Organism: Virgibacillus sp. SK37 (Prokaryotes > Bacteria > Bacilli > Virgibacillus)
Projected from a reference pathway through KEGG orthologs, so not all of it need apply to this organism.

## Reaction sequence 1
Step 1: 5-Phospho-alpha-D-ribose 1-diphosphate <=> 1-(5-Phospho-D-ribosyl)-ATP. 1-(5-Phospho-D-ribosyl)-ATP + Diphosphate <=> ATP + 5-Phospho-alpha-D-ribose 1-diphosphate (R01071, EC 2.4.2.17). Catalysed by ATP phosphoribosyltransferase: X953_02640; ATP phosphoribosyltransferase regulatory subunit: X953_02645.
Step 2: 1-(5-Phospho-D-ribosyl)-ATP => Phosphoribosyl-AMP. 1-(5-Phospho-D-ribosyl)-ATP + H2O <=> Phosphoribosyl-AMP + Diphosphate (R04035, EC 3.6.1.31). Catalysed by phosphoribosyl-AMP cyclohydrolase / phosphoribosyl-ATP pyrophosphohydrolase: X953_02610.
Step 3: Phosphoribosyl-AMP => 5-(5-Phospho-D-ribosylaminoformimino)-1-(5-phosphoribosyl)-imidazole-4-carboxamide. Phosphoribosyl-AMP + H2O <=> 5-(5-Phospho-D-ribosylaminoformimino)-1-(5-phosphoribosyl)-imidazole-4-carboxamide (R04037, EC 3.5.4.19). Catalysed by phosphoribosyl-AMP cyclohydrolase / phosphoribosyl-ATP pyrophosphohydrolase: X953_02610.
Step 4: 5-(5-Phospho-D-ribosylaminoformimino)-1-(5-phosphoribosyl)-imidazole-4-carboxamide <=> N-(5'-Phospho-D-1'-ribulosylformimino)-5-amino-1-(5''-phospho-D-ribosyl)-4-imidazolecarboxamide (R04640, EC 5.3.1.16). Catalysed by phosphoribosylformimino-5-aminoimidazole carboxamide ribotide isomerase: X953_02620.
Step 5: N-(5'-Phospho-D-1'-ribulosylformimino)-5-amino-1-(5''-phospho-D-ribosyl)-4-imidazolecarboxamide => D-erythro-1-(Imidazol-4-yl)glycerol 3-phosphate. N-(5'-Phospho-D-1'-ribulosylformimino)-5-amino-1-(5''-phospho-D-ribosyl)-4-imidazolecarboxamide + L-Glutamine <=> D-erythro-1-(Imidazol-4-yl)glycerol 3-phosphate + 1-(5'-Phosphoribosyl)-5-amino-4-imidazolecarboxamide + L-Glutamate (R04558, EC 4.3.2.10). Catalysed by imidazole glycerol-phosphate synthase subunit HisF: X953_02615; imidazole glycerol-phosphate synthase subunit HisH: hisH (X953_02625).
Step 6: D-erythro-1-(Imidazol-4-yl)glycerol 3-phosphate => 3-(Imidazol-4-yl)-2-oxopropyl phosphate. D-erythro-1-(Imidazol-4-yl)glycerol 3-phosphate <=> 3-(Imidazol-4-yl)-2-oxopropyl phosphate + H2O (R03457, EC 4.2.1.19). Catalysed by imidazoleglycerol-phosphate dehydratase: hisB (X953_02630).
Step 7: 3-(Imidazol-4-yl)-2-oxopropyl phosphate <=> L-Histidinol phosphate. L-Histidinol phosphate + 2-Oxoglutarate <=> 3-(Imidazol-4-yl)-2-oxopropyl phosphate + L-Glutamate (R03243, EC 2.6.1.9). Catalysed by histidinol-phosphate aminotransferase: X953_10895, X953_02605.
Step 8: L-Histidinol phosphate => L-Histidinol. L-Histidinol phosphate + H2O <=> L-Histidinol + Orthophosphate (R03013, EC 3.1.3.15). Catalysed by histidinol-phosphatase (PHP family): X953_02650.
Step 9: L-Histidinol => L-Histidinal. L-Histidinol + NAD+ <=> L-Histidinal + NADH + H+ (R03012, EC 1.1.1.23). Catalysed by histidinol dehydrogenase: X953_02635.
Step 10: L-Histidinal => L-Histidine. L-Histidinal + H2O + NAD+ <=> L-Histidine + NADH + H+ (R01163, EC 1.1.1.23). Catalysed by histidinol dehydrogenase: X953_02635.

## Further reactions
Imidazole-4-acetaldehyde => Imidazole-4-acetate. Imidazole-4-acetaldehyde + NAD+ + H2O <=> Imidazole-4-acetate + NADH + H+ (R04065, EC 1.2.1.3). Catalysed by aldehyde dehydrogenase (NAD+): X953_15930, X953_10490, X953_07260, X953_07575.

This pathway is Histidine metabolism - Virgibacillus sp. SK37.
KEGG pathway vir00340
Class: Metabolism > Amino acid metabolism

## Modules complete in this genome
Histidine biosynthesis, PRPP => histidine (M00026)
